One subsystem of PlantCoreMetabolism v1.3.0 (NAMlab/PlantEd), a genome-scale metabolic model of an organism or community that the file does not name: 3 reactions.

reaction | equation | compartment | EC | gene rule | PMID
GLYC3PDEHYDROGBIOSYN-RXN:Glycerol-3-phosphate dehydrogenase (NAD(P)+) | H+ + NADH + DIHYDROXY-ACETONE-PHOSPHATE => NAD + GLYCEROL-3P | cytoplasm | 1.1.1.94 | - | -
GLYC3PDEHYDROGBIOSYN-RXN:Glycerol-3-phosphate dehydrogenase (NAD(P)+) | H+ + NADH + DIHYDROXY-ACETONE-PHOSPHATE => GLYCEROL-3P + NAD | cytoplasm | 1.1.1.94 | - | -
GLYC3PDEHYDROGBIOSYN-RXN:Glycerol-3-phosphate dehydrogenase (NAD(P)+) | H+ + NADH + DIHYDROXY-ACETONE-PHOSPHATE => GLYCEROL-3P + NAD | cytoplasm | 1.1.1.94 | - | -

Subsystem: CDP-diacylglycerolbiosynthesisI